Valine, leucine and isoleucine degradation in Listeria monocytogenes J0161
Subsystem of Path2Models BMID000000142620, a genome-scale metabolic model of Listeria monocytogenes J0161. It holds 19 reactions and 12 genes.
The model assigns no subsystems; reactions are grouped by the KEGG pathway of their KEGG reaction, so a group may be only a fragment of its pathway. Arrows are two-way because the pipeline did not curate directions.

1. acetyl-CoA:acetoacetyl-CoA C-acetyltransferase (thioester-hydrolysing, carboxymethyl-forming), EC 2.3.3.10, 4.1.3.5
   H(+) + CoA + (3S)-3-hydroxy-3-methylglutaryl-CoA(5-) <-> acetoacetyl-CoA(4-) + H2O + acetyl-CoA(4-)  (intracellular)
   Genes: LMOG_00286
   KEGG R01978

2. Acetyl-CoA:acetyl-CoA C-acetyltransferase, EC 2.3.1.16, 2.3.1.9
   CoA + acetoacetyl-CoA(4-) <-> 2 acetyl-CoA(4-)  (intracellular)
   Genes: LMOG_00287
   KEGG R00238

3. R07599, EC 1.2.4.4
   2 H(+) + 3-methyl-2-oxobutanoate + Thiamine diphosphate <-> CO(2) + 2-Methyl-1-hydroxypropyl-TPP  (intracellular)
   Genes: LMOG_00334 or LMOG_00335
   KEGG R07599

4. R07600, EC 1.2.4.4
   H(+) + [Dihydrolipoyllysine-residue (2-methylpropanoyl)transferase] S-(2-methylpropanoyl)dihydrolipoyllysine + Thiamine diphosphate <-> 2-Methyl-1-hydroxypropyl-TPP + Enzyme N6-(lipoyl)lysine  (intracellular)
   Genes: LMOG_00334 or LMOG_00335
   KEGG R07600

5. enzyme N6-(dihydrolipoyl)lysine:NAD+ oxidoreductase, EC 1.8.1.4
   H(+) + NADH(2-) + Enzyme N6-(lipoyl)lysine <-> dihydrolipoylprotein + NAD(+)  (intracellular)
   Genes: LMOG_00336 or LMOG_00665 or LMOG_00333 or LMOG_00334 or LMOG_00335 or LMOG_00666 or LMOG_00667 or LMOG_00668
   KEGG R07618

6. (S)-2-methylbutanoyl-CoA:enzyme N6-(dihydrolipoyl)lysine S-(2-methylbutanoyl)transferase, EC 2.3.1.168
   dihydrolipoylprotein + 2-methylbutanoyl-CoA <-> CoA + [Dihydrolipoyllysine-residue (2-methylpropanoyl)transferase] S-(2-methylbutanoyl)dihydrolipoyllysine  (intracellular)
   Genes: LMOG_00333 or LMOG_00334 or LMOG_00335 or LMOG_00336 or LMOG_00665
   KEGG R03174

7. R07604, EC 1.2.4.4
   H(+) + [Dihydrolipoyllysine-residue (2-methylpropanoyl)transferase] S-(2-methylbutanoyl)dihydrolipoyllysine + Thiamine diphosphate <-> 2-Methyl-1-hydroxybutyl-TPP + Enzyme N6-(lipoyl)lysine  (intracellular)
   Genes: LMOG_00334 or LMOG_00335 or LMOG_00333 or LMOG_00336 or LMOG_00665
   KEGG R07604

8. R07603, EC 1.2.4.4
   2 H(+) + (S)-3-methyl-2-oxovalerate + Thiamine diphosphate <-> CO(2) + 2-Methyl-1-hydroxybutyl-TPP  (intracellular)
   Genes: LMOG_00334 or LMOG_00335 or LMOG_00333 or LMOG_00336 or LMOG_00665
   KEGG R07603

9. (S)-Methylmalonate semialdehyde:NAD+ oxidoreductase (CoA-propanoylating), EC 1.2.1.27
   CoA + NAD(+) + (S)-methylmalonate semialdehyde <-> NADH(2-) + CO(2) + propionyl-CoA(4-)  (intracellular)
   Genes: LMOG_02698
   KEGG R00935

10. R07601, EC 1.2.4.4
   2 H(+) + 4-methyl-2-oxopentanoate + Thiamine diphosphate <-> CO(2) + 3-Methyl-1-hydroxybutyl-TPP  (intracellular)
   Genes: LMOG_00334 or LMOG_00335
   KEGG R07601

11. R07602, EC 1.2.4.4
   H(+) + [Dihydrolipoyllysine-residue (2-methylpropanoyl)transferase] S-(3-methylbutanoyl)dihydrolipoyllysine + Thiamine diphosphate <-> 3-Methyl-1-hydroxybutyl-TPP + Enzyme N6-(lipoyl)lysine  (intracellular)
   Genes: LMOG_00334 or LMOG_00335
   KEGG R07602

12. L-leucine:NAD+ oxidoreductase (deaminating), EC 1.4.1.9
   H(+) + NADH(2-) + NH4(+) + 4-methyl-2-oxopentanoate <-> L-leucine zwitterion + H2O + NAD(+)  (intracellular)
   Genes: LMOG_00748
   KEGG R01088

13. L-Leucine:2-oxoglutarate aminotransferase, EC 2.6.1.42, 2.6.1.6, 2.6.1.67
   4-methyl-2-oxopentanoate + L-glutamate <-> L-leucine zwitterion + 2-oxoglutarate  (intracellular)
   Genes: LMOG_00748
   KEGG R01090

14. L-Valine:2-oxoglutarate aminotransferase, EC 2.6.1.42, 2.6.1.6
   3-methyl-2-oxobutanoate + L-glutamate <-> L-valine zwitterion + 2-oxoglutarate  (intracellular)
   Genes: LMOG_00748
   KEGG R01214

15. L-Isoleucine:2-oxoglutarate aminotransferase, EC 2.6.1.42, 2.6.1.67
   2-oxoglutarate + L-isoleucine zwitterion <-> (S)-3-methyl-2-oxovalerate + L-glutamate  (intracellular)
   Genes: LMOG_00748
   KEGG R02199

16. L-Isoleucine:oxygen oxidoreductase (deaminating), EC 1.4.3.2
   H2O + L-isoleucine zwitterion + dioxygen <-> NH4(+) + hydrogen peroxide + (S)-3-methyl-2-oxovalerate  (intracellular)
   Genes: LMOG_00748
   KEGG R02197

17. L-Valine:NAD+ oxidoreductase(deaminating), EC 1.4.1.23, 1.4.1.9
   H(+) + NADH(2-) + NH4(+) + 3-methyl-2-oxobutanoate <-> L-valine zwitterion + H2O + NAD(+)  (intracellular)
   Genes: LMOG_00748
   KEGG R01434

18. 2-methylpropanoyl-CoA:enzyme N6-(dihydrolipoyl)lysine S-(2-methylpropanoyl)transferase, EC 2.3.1.168
   dihydrolipoylprotein + isobutyryl-CoA <-> CoA + [Dihydrolipoyllysine-residue (2-methylpropanoyl)transferase] S-(2-methylpropanoyl)dihydrolipoyllysine  (intracellular)
   Genes: LMOG_00333
   KEGG R02662

19. 3-methylbutanoyl-CoA:enzyme N6-(dihydrolipoyl)lysine S-(3-methylbutanoyl)transferase, EC 2.3.1.168
   dihydrolipoylprotein + isovaleryl-CoA <-> CoA + [Dihydrolipoyllysine-residue (2-methylpropanoyl)transferase] S-(3-methylbutanoyl)dihydrolipoyllysine  (intracellular)
   Genes: LMOG_00333
   KEGG R04097

Genes: LMOG_00336, LMOG_00665, LMOG_00333, LMOG_00334, LMOG_00335, LMOG_00666, LMOG_00667, LMOG_00668, LMOG_00287, LMOG_00286, LMOG_00748, LMOG_02698